Nitrogen metabolism in Shigella sonnei Ss046
Subsystem of Shigella_3 (cgj-tang/MAMBO_MCMC_run), a genome-scale metabolic model of Shigella sonnei Ss046. It holds 6 reactions and 6 genes.
The model file names no subsystems; reactions are grouped by the subsystem or pathway that their identifiers have in BiGG, VMH, KEGG or MetaCyc, so a group may be only a fragment of its pathway.

1. carbonate hydro lyase carbon dioxide forming (rxn00102_c0), EC 4.2.1.1
   H+ + H2CO3 ⇌ H2O + CO2  (cytosol_0)
   Genes: fig|300269.12.peg.153

2. ammonia NAD oxidoreductase (rxn00109_c0), EC 1.7.1.10, 1.7.99.1
   H2O + NAD + NH3 ⇌ NADH + 2 H+ + Hydroxylamine  (cytosol_0)
   Genes: fig|300269.12.peg.999

3. ammonia:ferricytochrome-c oxidoreductase (rxn03978_c0), EC 1.7.2.2
   2 H2O + NH3 + 6 Cytochrome c3+ ⇌ 8 H+ + Nitrite + 6 Cytochrome c2+  (cytosol_0)
   Genes: fig|300269.12.peg.5044

4. ammonium-hydroxide:NADP+ oxidoreductase (rxn00568_c0), EC 1.6.6.-, 1.7.1.15, 1.7.1.4
   3 NADH + 5 H+ + Nitrite → 2 H2O + 3 NAD + NH3  (cytosol_0)
   Genes: (fig|300269.12.peg.4131) and unknown gene and (fig|300269.12.peg.4132)

5. nitrite NADP oxidoreductase (rxn00572_c0), EC 1.7.1.2, 1.7.1.3
   H2O + NADP + Nitrite ⇌ NADPH + H+ + Nitrate  (cytosol_0)
   Genes: fig|300269.12.peg.131

6. Nitrite reductase NADPH (rxn00569_c0), EC 1.7.1.4
   3 NADPH + 5 H+ + Nitrite → 2 H2O + 3 NADP + NH3  (cytosol_0)
   Genes: (fig|300269.12.peg.4131) or (fig|300269.12.peg.4132)